KBase model GCF_000212675.2: Cysteine and methionine metabolism
Organism: Desulfocurvibacter africanus subsp. africanus str. Walvis Bay
11 reactions and 9 genes.
The model file names no subsystems; reactions are grouped by the subsystem or pathway that their identifiers have in BiGG, VMH, KEGG or MetaCyc, so a group may be only a fragment of its pathway.

- Acetyl-CoA + L-Serine → CoA + O-Acetyl-L-serine in the cytosol. acetyl-CoA:L-serine O-acetyltransferase (EC 2.3.1.30), encoded by DESAF_RS06345.
- H2S + O-Acetyl-L-serine → Acetate + L-Cysteine in the cytosol. O3-acetyl-L-serine:hydrogen-sulfide 2-amino-2-carboxyethyltransferase (EC 2.5.1.47, 2.5.1.65), encoded by DESAF_RS11340 and DESAF_RS06350.
- methylthioribose-1-phosphate ⇌ methylthioribulose-1-phosphate in the cytosol. 5-Methylthio-5-deoxy-D-ribose-1-phosphate ketol-isomerase (EC 5.3.1.23), encoded by DESAF_RS14320.
- H2O + S-Adenosyl-homocysteine ⇌ Homocysteine + Adenosine in the cytosol. S-Adenosyl-L-homocysteine hydrolase (EC 3.3.1.1), encoded by DESAF_RS06505.
- Homocysteine + 5-Methyltetrahydrofolate ⇌ L-Methionine + Tetrahydrofolate in the cytosol. 5-Methyltetrahydrofolate:L-homocysteine S-methyltransferase (EC 2.1.1.13), encoded by DESAF_RS10530.
- H2O + ATP + L-Methionine → Phosphate + PPi + S-Adenosyl-L-methionine + H+ in the cytosol. ATP:L-methionine S-adenosyltransferase (EC 2.5.1.6), encoded by DESAF_RS05705.
- S-Adenosyl-L-methionine + H+ → CO2 + S-Adenosylmethioninamine in the cytosol. S-adenosyl-L-methionine carboxy-lyase [(5-deoxy-5-adenosyl)(3-aminopropyl)methylsulfonium-forming] (EC 4.1.1.50), encoded by DESAF_RS04495.
- Putrescine + S-Adenosylmethioninamine → H+ + 5-Methylthioadenosine + Spermidine in the cytosol. S-Adenosylmethioninamine:putrescine 3-aminopropyltransferase (EC 2.5.1.16), no gene assigned.
- H2O + L-Methionine + trdox ⇌ L-Methionine S-oxide + trdrd in the cytosol. L-methionine:oxidized-thioredoxin S-oxidoreductase (EC 1.8.4.13, 1.8.4.14), encoded by DESAF_RS01380.
- Acetyl-CoA + L-Homoserine → CoA + O-Acetyl-L-homoserine in the cytosol. Acetyl-CoA:L-homoserine O-acetyltransferase (EC 2.3.1.31), no gene assigned.
- H2S + O-Acetyl-L-homoserine → Acetate + Homocysteine in the cytosol. O-acetyl-L-homoserine:hydrogen sulfide S-(3-amino-3-carboxypropyl)transferase (EC 2.5.1.49, 4.2.99.10), no gene assigned.

Genes: DESAF_RS06345, DESAF_RS11340, DESAF_RS06350, DESAF_RS14320, DESAF_RS05705, DESAF_RS01380, DESAF_RS10530, DESAF_RS06505, DESAF_RS04495